Cardiolipin Biosynthesis CL(16:0/16:0/18:0/22:5(7Z,10Z,13Z,16Z,19Z)) (SMP0077179, PW078195)

Organism: Bos taurus
Category: Metabolite Pathway / Metabolic
Propagated by homology from SMP0026982

Summary
Cardiolipin (CL) is an important component of the inner mitochondrial membrane where it constitutes about 20% of the total lipid composition. It is essential for the optimal function of numerous enzymes that are involved in mitochondrial energy metabolism. (Wikipedia) Cardiolipin biosynthesis occurs mainly in the mitochondria, but there also exists an alternative synthesis route for CDP-diacylglycerol that takes place in the endoplasmic reticulum. This second route may supplement this pathway. All membrane-localized enzymes are coloured dark green in the image. First, dihydroxyacetone phosphate (or glycerone phosphate) from glycolysis is used by the cytosolic enzyme glycerol-3-phosphate dehydrogenase [NAD(+)] to synthesize sn-glycerol 3-phosphate. Second, the mitochondrial outer membrane enzyme glycerol-3-phosphate acyltransferase esterifies an acyl-group to the sn-1 position of sn-glycerol 3-phosphate to form 1-acyl-sn-glycerol 3-phosphate (lysophosphatidic acid or LPA). Third, the enzyme 1-acyl-sn-glycerol-3-phosphate acyltransferase converts LPA into phosphatidic acid (PA or 1,2-diacyl-sn-glycerol 3-phosphate) by esterifying an acyl-group to the sn-2 position of the glycerol backbone. PA is then transferred to the inner mitochondrial membrane to continue cardiolipin synthesis. Fourth, magnesium-dependent phosphatidate cytidylyltransferase catalyzes the conversion of PA into CDP-diacylglycerol. Fifth, CDP-diacylglycerol--glycerol-3-phosphate 3-phosphatidyltransferase synthesizes phosphatidylglycerophosphate (PGP). Sixth, phosphatidylglycerophosphatase and protein-tyrosine phosphatase dephosphorylates PGP to form phosphatidylglycerol (PG). Last, cardiolipin synthase catalyzes the synthesis of cardiolipin by transferring a phosphatidyl group from a second CDP-diacylglycerol to PG. It requires a divalent metal cation cofactor.

Reactions
1. NADH + Dihydroxyacetone phosphate + Hydrogen Ion => NAD + Glycerol 3-phosphate; catalyst: Glycerol-3-phosphate dehydrogenase [NAD(+)], cytoplasmic (GPD1)
2. Palmityl-CoA + Glycerol 3-phosphate => Coenzyme A + LPA(16:0/0:0); catalyst: Dihydroxyacetone phosphate acyltransferase (GNPAT)
3. Palmityl-CoA + LPA(16:0/0:0) => Coenzyme A + PA(16:0/16:0); catalyst: 1-acyl-sn-glycerol-3-phosphate acyltransferase delta (AGPAT4)
4. Transport: PA(16:0/16:0) [Mitochondrial Outer Membrane] => PA(16:0/16:0) [Mitochondrial Inner Membrane]
5. Cytidine triphosphate + PA(16:0/16:0) => Pyrophosphate + CDP-DG(16:0/16:0); catalyst: Phosphatidate cytidylyltransferase 2 (CDS2); EC 2.7.7.41
6. Glycerol 3-phosphate + CDP-DG(16:0/16:0) => Cytidine monophosphate + PGP(16:0/16:0); catalyst: CDP-diacylglycerol--glycerol-3-phosphate 3-phosphatidyltransferase, mitochondrial (PGS1); EC 2.7.8.5
7. Water + PGP(16:0/16:0) => PG(16:0/16:0) + Phosphate; catalyst: Protein tyrosine phosphatase, mitochondrial 1 (PTPMT1)
8. PG(16:0/16:0) + CDP-DG(18:0/22:5(7Z,10Z,13Z,16Z,19Z)) => Cytidine monophosphate + CL(16:0/16:0/18:0/22:5(7Z,10Z,13Z,16Z,19Z)); catalyst: CRLS1 protein (CRLS1)

Linked pathways
Glycolysis via Dihydroxyacetone phosphate

Proteins
Glycerol-3-phosphate dehydrogenase [NAD(+)], cytoplasmic (GPD1, Q5EA88); Phosphatidate cytidylyltransferase 2 (CDS2, A0JNC1); Dihydroxyacetone phosphate acyltransferase (GNPAT, A4IF87); CDP-diacylglycerol--glycerol-3-phosphate 3-phosphatidyltransferase, mitochondrial (PGS1, Q2KJ28); CRLS1 protein (CRLS1, A5PJS7); Protein tyrosine phosphatase, mitochondrial 1 (PTPMT1, Q2NKZ7); 1-acyl-sn-glycerol-3-phosphate acyltransferase delta (AGPAT4, Q5E9R2)

Metabolites
CDP-DG(16:0/16:0); CDP-DG(18:0/22:5(7Z,10Z,13Z,16Z,19Z)); CL(16:0/16:0/18:0/22:5(7Z,10Z,13Z,16Z,19Z)); Coenzyme A; Cytidine monophosphate; Cytidine triphosphate; Dihydroxyacetone phosphate; Glycerol 3-phosphate; Hydrogen Ion; LPA(16:0/0:0); NAD; NADH; PA(16:0/16:0); PG(16:0/16:0); PGP(16:0/16:0); Palmityl-CoA; Phosphate; Pyrophosphate; Water

References
PMID 22409430, PMID 16305752, PMID 19393038